AGORA2 Helicobacter pylori R056a: Methane metabolism
Organism: Helicobacter pylori R056a
3 reactions and 2 genes.
Reactions are grouped by the subsystem they have in other AGORA2 strains.

1. alpha,beta-Dihydroxyethyl-TPP:formaldehyde glycolaldehydetransferase
   alpha,beta-Dihydroxyethyl-ThDP + formaldehyde <-> glycerone + H+ + Thiamine diphosphate  (cytoplasm)
   Genes: WP_001911435.1

2. D-Xylulose-5-phosphate:formaldehyde glycolaldehydetransferase
   formaldehyde + D-xylulose 5-phosphate(2-) <-> glycerone + Glyceraldehyde 3-phosphate  (cytoplasm)
   Genes: WP_001911435.1

3. 5,10-Methylenetetrahydromethanopterin: NADP+ Oxidoreductase
   5,10-Methylenetetrahydromethanopterin + NADP+ <-> 5,10-Methenyl-5,6,7,8-tetrahydromethanopterin + NADPH  (cytoplasm)
   Genes: WP_001169411.1

Genes: WP_001911435.1, WP_001169411.1